One subsystem of Lactobacillus salivarius strain CCuG45735 (Tjmoutinho/Lactobacillus), a genome-scale metabolic model of Ligilactobacillus salivarius: 12 reactions and 12 genes.
The model file names no subsystems; reactions are grouped by the subsystem or pathway that their identifiers have in BiGG, VMH, KEGG or MetaCyc, so a group may be only a fragment of its pathway.

1. Methylthioadenosine methylthioribohydrolase, EC 3.2.2.16, 3.2.2.9
   H2O + 5-Methylthioadenosine <=> Adenine + 5-Methylthio-D-ribose  (cytosol)
   Genes: 1624__SBML_DOT?SBML_DOT__peg_._642 and 1624__SBML_DOT?SBML_DOT__peg_._642

2. S-Adenosyl-L-homocysteine homocysteinylribohydrolase, EC 3.2.2.9
   H2O + S-Adenosyl-homocysteine <=> Adenine + S-Ribosylhomocysteine  (cytosol)
   Genes: 1624__SBML_DOT?SBML_DOT__peg_._642 and 1624__SBML_DOT?SBML_DOT__peg_._642

3. O-acetyl-L-homoserine acetate-lyase (L-homocysteine forming)
   H2S2O3 + O-Acetyl-L-homoserine + trdrd => Acetate + H+ + Sulfite + Homocysteine + trdox  (cytosol)
   Genes: 1624__SBML_DOT?SBML_DOT__peg_._1577

4. S-Adenosyl-L-methionine:L-homocysteine S-methyltransferase, EC 2.1.1.10
   S-Adenosyl-L-methionine + Homocysteine <=> S-Adenosyl-homocysteine + L-Methionine + H+  (cytosol)
   Genes: 1624__SBML_DOT?SBML_DOT__peg_._1545

5. ATP:L-methionine S-adenosyltransferase, EC 2.5.1.6
   H2O + ATP + L-Methionine => Phosphate + PPi + S-Adenosyl-L-methionine + H+  (cytosol)
   Genes: 1624__SBML_DOT?SBML_DOT__peg_._284

6. 2-keto-4-methylthiobutyrate transamination, EC 2.6.1.5, 2.6.1.57
   L-Glutamate + 4-methylthio 2-oxobutyrate <=> 2-Oxoglutarate + L-Methionine  (cytosol)
   Genes: 1624__SBML_DOT?SBML_DOT__peg_._1678

7. 3-Mercaptolactate:NAD+ oxidoreductase, EC 1.1.1.27
   NAD + 3-Mercaptolactate <=> NADH + H+ + Mercaptopyruvate  (cytosol)
   Genes: 1624__SBML_DOT?SBML_DOT__peg_._1187 or 1624__SBML_DOT?SBML_DOT__peg_._1457 or 1624__SBML_DOT?SBML_DOT__peg_._496

8. Succinyl-CoA:L-homoserine O-succinyltransferase, EC 2.3.1.46
   Succinyl-CoA + L-Homoserine => CoA + O-Succinyl-L-homoserine  (cytosol)
   Genes: 1624__SBML_DOT?SBML_DOT__peg_._1570 or 1624__SBML_DOT?SBML_DOT__peg_._1578

9. O4-succinyl-L-homoserine:hydrogen sulfide S-(3-amino-3-carboxypropyl)transferase, EC 2.5.1.-, 2.5.1.48
   H2S + O-Succinyl-L-homoserine => Succinate + Homocysteine  (cytosol)
   Genes: 1624__SBML_DOT?SBML_DOT__peg_._1577

10. O3-acetyl-L-serine:hydrogen-sulfide 2-amino-2-carboxyethyltransferase, EC 2.5.1.47, 2.5.1.65
   H2S + O-Acetyl-L-serine => Acetate + L-Cysteine  (cytosol)
   Genes: 1624__SBML_DOT?SBML_DOT__peg_._1571

11. L-Cysteine hydrogen-sulfide-lyase (deaminating; pyruvate-forming), EC 4.1.99.1, 4.4.1.1, 4.4.1.28
   H2O + L-Cysteine => NH3 + Pyruvate + H+ + H2S  (cytosol)
   Genes: 1624__SBML_DOT?SBML_DOT__peg_._921

12. O-acetyl-L-homoserine:hydrogen sulfide S-(3-amino-3-carboxypropyl)transferase, EC 2.5.1.49, 4.2.99.10
   H2S + O-Acetyl-L-homoserine => Acetate + Homocysteine  (cytosol)
   Genes: 1624__SBML_DOT?SBML_DOT__peg_._1577

Genes: 1624__SBML_DOT?SBML_DOT__peg_._642, 1624__SBML_DOT?SBML_DOT__peg_._1545, 1624__SBML_DOT?SBML_DOT__peg_._1571, 1624__SBML_DOT?SBML_DOT__peg_._1577, 1624__SBML_DOT?SBML_DOT__peg_._921, 1624__SBML_DOT?SBML_DOT__peg_._284, 1624__SBML_DOT?SBML_DOT__peg_._1187, 1624__SBML_DOT?SBML_DOT__peg_._1457, 1624__SBML_DOT?SBML_DOT__peg_._496, 1624__SBML_DOT?SBML_DOT__peg_._1678, 1624__SBML_DOT?SBML_DOT__peg_._1570, 1624__SBML_DOT?SBML_DOT__peg_._1578

Subsystem: Cysteine and methionine metabolism